One subsystem of S59_minglc_871_04-11-2021 (andreas-wagner-uzh/community-assembly-2022), a genome-scale metabolic model of an organism or community that the file does not name: 7 reactions.
The model file names no subsystems; reactions are grouped by the subsystem or pathway that their identifiers have in BiGG, VMH, KEGG or MetaCyc, so a group may be only a fragment of its pathway.

- NAD + Pretyrosine -> NADH + CO2 + H+ + L-Tyrosine in the cytosol. L-arogenate:NAD+ oxidoreductase, no gene assigned.
- NH3 + chor -> H2O + Pyruvate + anth in the cytosol. Chorismate pyruvate-lyase (amino-accepting), no gene assigned.
- Pyrroloquinoline-quinone + skm <-> PQQH2 + 3dhsk in the cytosol. Shikimate:pyrroloquinoline-quinone 5-oxidoreductase, no gene assigned.
- NAD + skm <-> NADH + H+ + 3dhsk in the cytosol. shikimate:NAD+ 3-oxidoreductase, no gene assigned.
- 3dhsk <-> H2O + Protocatechuate in the cytosol. 3-Dehydroshikimate hydro-lyase, no gene assigned.
- NAD + quin <-> NADH + H+ + 3dhq in the cytosol. Quinate:NAD+ 5-oxidoreductase, no gene assigned.
- 2-Oxoglutarate + Pretyrosine <-> L-Glutamate + pphn in the cytosol. L-arogenate:2-oxoglutarate aminotransferase, no gene assigned.

Subsystem: Phenylalanine, tyrosine and tryptophan biosynthesis